1313.39228 (emmamglass/PATHGENN): Sulfur metabolism
Organism: an organism or community that the file does not name
3 reactions and 5 genes.
The model file names no subsystems; reactions are grouped by the subsystem or pathway that their identifiers have in BiGG, VMH, KEGG or MetaCyc, so a group may be only a fragment of its pathway.
Identifiers like pam:PANA_1376 are KEGG genes, often of other species, which seem to stand in for this genome's matching genes.

1. alkanesulfonate, reduced-FMN:oxygen oxidoreductase (rxn07204_c), EC 1.14.14.5
   Alkanesulfonate + O2 + FMNH2 <-> RCHO + H2O + FMN + Sulfite  (cytosol)
   Genes: pam:PANA_1376

2. thiosulfate:cyanide sulfurtranserase (rxn01416_c), EC 2.8.1.1
   HCN + H2S2O3 <-> Thiocyanate + H+ + Sulfite  (cytosol)
   Genes: frc:KX01_414

3. 3'-Phospho-5'-Adenylyl Sulfate 3'-Phosphohydrolase (rxn33222_c), EC 3.1.3.7
   H2O + 3-phosphoadenylylsulfate -> Phosphate + APS  (cytosol)
   Genes: spd:SPD_1153 or sns:VC03_05230 or roc:HF520_08895

Genes: pam:PANA_1376, frc:KX01_414, spd:SPD_1153, sns:VC03_05230, roc:HF520_08895